. (ModelSEED/MicrobiomeNotebooks): genome-scale metabolic model of Clostridium sp. ATCC 29733
File Clostridium-sp-ATCC-29733-VPI-C48-50-MAF-2 in the GitHub repository ModelSEED/MicrobiomeNotebooks.

The model has 1065 reactions, 991 metabolites and 587 genes. Metabolites by compartment: cytosol 905, extracellular 86.
The model file names no subsystems; reactions are grouped by the subsystem or pathway that their identifiers have in BiGG, VMH, KEGG or MetaCyc, so a group may be only a fragment of its pathway.

Subsystems (reactions, genes):
- Reactions with no subsystem: 298, 187
- Transport: 94, 70
- Exchange and demand reactions: 88, 0
- Purine metabolism: 66, 74
- Pyrimidine metabolism: 59, 43
- Fatty acid biosynthesis: 38, 13
- Cysteine and methionine metabolism: 20, 16
- Glycine, serine and threonine metabolism: 17, 20
- Nicotinate and nicotinamide metabolism: 16, 13
- Glycolysis / Gluconeogenesis: 16, 19
- Arginine and proline metabolism: 15, 10
- Methane metabolism: 15, 4
- Phenylalanine, tyrosine and tryptophan biosynthesis: 15, 11
- Alanine, aspartate and glutamate metabolism: 15, 20
- Pantothenate and CoA biosynthesis: 14, 6
- Porphyrin and chlorophyll metabolism: 14, 7
- Lysine biosynthesis: 13, 11
- Histidine metabolism: 11, 1
- One carbon pool by folate: 10, 8
- Terpenoid backbone biosynthesis: 10, 7
- Folate biosynthesis: 10, 4
- Propanoate metabolism: 10, 12
- Pentose phosphate pathway: 10, 11
- Galactose metabolism: 9, 4
- Glycerophospholipid metabolism: 9, 3
- Pyruvate metabolism: 9, 8
- Amino sugar and nucleotide sugar metabolism: 8, 7
- Peptidoglycan biosynthesis: 7, 6
- biotin biosynthesis I: 7, 4
- Starch and sucrose metabolism: 6, 5
- Valine, leucine and isoleucine biosynthesis: 6, 2
- Riboflavin metabolism: 6, 1
- Glyoxylate and dicarboxylate metabolism: 6, 5
- Vitamin B6 metabolism: 6, 5
- Citrate cycle (TCA cycle): 6, 8
- methanofuran biosynthesis: 6, 0
- Thiamine metabolism: 5, 5
- Pentose and glucuronate interconversions: 4, 3
- Valine, leucine and isoleucine degradation: 4, 2
- Fructose and mannose metabolism: 4, 4
- Glycerolipid metabolism: 4, 5
- archaetidylserine and archaetidylethanolamine biosynthesis: 4, 0
- Lysine degradation: 3, 1
- D-Glutamine and D-glutamate metabolism: 3, 3
- Streptomycin biosynthesis: 3, 2
- Nitrogen metabolism: 3, 0
- Benzoate degradation: 2, 4
- Taurine and hypotaurine metabolism: 2, 1
- Phenylalanine metabolism: 2, 6
- Carbon fixation in photosynthetic organisms: 2, 3
- C5-Branched dibasic acid metabolism: 2, 3
- Butanoate metabolism: 2, 3
- adenosylcobalamin biosynthesis II (aerobic): 2, 1
- D-Alanine metabolism: 2, 4
- Tryptophan metabolism: 2, 1
- long-chain fatty acid activation: 2, 1
- beta-Alanine metabolism: 2, 1
- coenzyme M biosynthesis I: 2, 0
- archaetidylinositol biosynthesis: 2, 0
- methylglyoxal degradation VI: 1, 1
- S-adenosyl-L-methionine cycle I: 1, 1
- (aminomethyl)phosphonate degradation: 1, 1
- L-lysine biosynthesis I: 1, 1
- superpathway of phospholipid biosynthesis I (bacteria): 1, 1
- choline-O-sulfate degradation: 1, 1
- Ubiquinone and other terpenoid-quinone biosynthesis: 1, 4
- rubber biosynthesis: 1, 1
- glycerol degradation V: 1, 1
- Glutathione metabolism: 1, 3
- ophiobolin F biosynthesis: 1, 1
- Sulfur metabolism: 1, 5
- phenylmercury acetate degradation: 1, 1
- aerobic respiration I (cytochrome c): 1, 1
- Carbon fixation pathways in prokaryotes: 1, 1
- superpathway of histidine, purine, and pyrimidine biosynthesis: 1, 1
- Lipopolysaccharide biosynthesis: 1, 1
- 9-decynoate biosynthesis: 1, 1
- sedoheptulose bisphosphate bypass: 1, 2
- lactate biosynthesis (archaea): 1, 2
- S-methyl-5'-thioadenosine degradation III: 1, 3
- ATP biosynthesis: 1, 14
- thiamine diphosphate biosynthesis I (E. coli): 1, 1
- methylerythritol phosphate pathway I: 1, 1
- Entner-Doudoroff pathway III (semi-phosphorylative): 1, 1
- thioredoxin pathway: 1, 3
- thiazole biosynthesis I (facultative anaerobic bacteria): 1, 1
- glycogen degradation I: 1, 1
- thiazole component of thiamine diphosphate biosynthesis I: 1, 2
- aminopropanol phosphate biosynthesis II: 1, 0
- L-lysine degradation VII: 1, 0
- superpathway of chorismate metabolism: 1, 0
- Tyrosine metabolism: 1, 0
- L-lysine degradation IX: 1, 0
- 2-oxobutanoate degradation I: 1, 0
- trehalose biosynthesis I: 1, 0
- Xylene degradation: 1, 0

Biomass reaction GramNegativeBiomass: 0.0332 DNA + 0.6256 Protein + 0.2202 mRNA + 0.00548423 CoM + 0.00548423 5-O-({[(2S)-1-{[(1S)-1-carboxylato-4-{[(1S)-1-carboxylato-4-{[(1S)-1,3-dicarboxylatopropyl]amino}-4-oxobutyl]amino}-4-oxobutyl]amino}-1-oxopropan-2-yl]oxy}phosphinato)-1-deoxy-1-(8-hydroxy-2,4-dioxo-2H-pyrimido[4,5-b]quinolin-3-id-10(4H)-yl)-D-ribitol + 0.00548423 Calomide + 0.00548423 HTP + 0.00548423 Tetrahydrofolate + 0.00548423 Acetyl-CoA + 0.00548423 CoA + 0.00548423 NAD + 0.00548423 NADH + 0.00548423 NADP + 0.00548423 NADPH + 0.00548423 Succinyl-CoA + 0.00548423 methanofuran b + 0.00548423 Putrescine + 0.00548423 Spermidine + 0.00548423 ACP + 0.0106068 2,3-bis-O-geranylgeranyl-sn-glycero-1-phosphoethanolamine + 0.0106068 (2S)-2,3-bis{[(3R,7R,11R)-3,7,11,15-tetramethylhexadecyl]oxy}propyl (1S,2R,3S,4S,5R,6R)-2,3,4,6-tetrahydroxy-5-(phosphonatooxy)cyclohexyl phosphate + 0.0106068 2,3-O-diphytanyl-sn-glycero-1-phospho-myo-inositol + 0.0106068 2,3-O-phytanyl-sn-glycero-1-phosphoethanolamine + 0.0106068 (2S,8S,12E,16E,20E)-2-azaniumyl-13,17,21,25-tetramethyl-5-oxido-8-{[(2E,6E,10E)-3,7,11,15-tetramethylhexadeca-2,6,10,14-tetraen-1-yl]oxy}-4,6,10-trioxa-5-phosphahexacosa-12,16,20,24-tetraen-1-oate 5-oxide + 0.0106068 (2S,8S,13R,17R,21R)-2-azaniumyl-13,17,21,25-tetramethyl-5-oxido-8-{[(3R,7R,11R)-3,7,11,15-tetramethylhexadecyl]oxy}-4,6,10-trioxa-5-phosphahexacosan-1-oate 5-oxide + 0.00432681 UDP-glucose + 0.00432681 UDP-galactose + 0.00432681 UDP-N-acetyl-D-galactosamine + 0.00432681 UDPglucuronate + 40 ATP + 40 H2O => 0.00548423 Dimethylbenzimidazole + 0.00548423 Cobinamide + 39.9945 ADP + 0.00548423 apo-ACP + 39.9945 Phosphate + 40 H+ + Biomass